378_genome (pavan-kumar-s/community_modelling): chlorosalicylate degradation
Organism: an organism or community that the file does not name
3 reactions and 1 gene.

- H+ + NADH + Maleylacetate -> NAD + 3-Oxoadipate in the cytosol. 3-oxoadipate:NAD+ oxidoreductase (EC 1.3.1.32), encoded by NODE_1_2214912_2216345.
- H+ + NADPH + Maleylacetate -> NADP + 3-Oxoadipate in the cytosol. 3-oxoadipate:NADP+ oxidoreductase (EC 1.3.1.32), encoded by NODE_1_2214912_2216345.
- H+ + NADH + 5-Methylmaleylacetate -> NAD + 2-Methyl-3-oxoadipate in the cytosol. maleylacetate reductase (EC 1.3.1.32), encoded by NODE_1_2214912_2216345.